Lipoic acid metabolism in Natronomonas moolapensis (strain DSM 18674 / JCM 14361 / 8.8.11)
Subsystem of Path2Models BMID000000142162, a genome-scale metabolic model of Natronomonas moolapensis (strain DSM 18674 / JCM 14361 / 8.8.11). It holds 4 reactions and 2 genes.
The model assigns no subsystems; reactions are grouped by the KEGG pathway of their KEGG reaction, so a group may be only a fragment of its pathway. Arrows are two-way because the pipeline did not curate directions.

1. octanoyl-[acp]:sulfur sulfurtransferase, EC 2.8.1.8
   2 5'-deoxyadenosine + 2 L-methionine zwitterion + Lipoyl-[acp] <=> 2 S-adenosyl-L-methionine + 2 a sulfur acceptor + octanoyl-[acyl-carrier protein]  (intracellular)
   Genes: lipA

2. protein N6-(octanoyl)lysine:sulfur sulfurtransferase, EC 2.8.1.8
   2 5'-deoxyadenosine + 2 L-methionine zwitterion + a [lipoyl-carrier protein] N6-lipoyl-L-lysine <=> 2 S-adenosyl-L-methionine + Protein N6-(octanoyl)lysine + 2 a sulfur acceptor  (intracellular)
   Genes: lipA

3. R07771, EC 2.7.7.63
   AMP + a [lipoyl-carrier protein] N6-lipoyl-L-lysine <=> lipoyl-AMP(1-) + apoprotein  (intracellular)
   Genes: NMLP_RS12740

4. ATP:lipoate adenylyltransferase, EC 2.7.7.63
   H(+) + lipoate + ATP <=> diphosphate(3-) + lipoyl-AMP(1-)  (intracellular)
   Genes: NMLP_RS12740